Cardiolipin Biosynthesis CL(18:2(9Z,12Z)/20:4(5Z,8Z,11Z,14Z)/20:4(8Z,11Z,14Z,17Z)/20:4(8Z,11Z,14Z,17Z)) (SMP0099819, PW100842)

Organism: Drosophila melanogaster
Category: Metabolic

Description
Cardiolipin (CL) is an important component of the inner mitochondrial membrane where it constitutes about 20% of the total lipid composition. It is essential for the optimal function of numerous enzymes that are involved in mitochondrial energy metabolism (Wikipedia). Cardiolipin biosynthesis occurs mainly in the mitochondria, but there also exists an alternative synthesis route for CDP-diacylglycerol that takes place in the endoplasmic reticulum. This second route may supplement this pathway. All membrane-localized enzymes are coloured dark green in the image. First, dihydroxyacetone phosphate (or glycerone phosphate) from glycolysis is used by the cytosolic enzyme glycerol-3-phosphate dehydrogenase [NAD(+)] to synthesize sn-glycerol 3-phosphate. Second, the mitochondrial outer membrane enzyme glycerol-3-phosphate acyltransferase esterifies an acyl-group to the sn-1 position of sn-glycerol 3-phosphate to form 1-acyl-sn-glycerol 3-phosphate (lysophosphatidic acid or LPA). Third, the enzyme 1-acyl-sn-glycerol-3-phosphate acyltransferase converts LPA into phosphatidic acid (PA or 1,2-diacyl-sn-glycerol 3-phosphate) by esterifying an acyl-group to the sn-2 position of the glycerol backbone. PA is then transferred to the inner mitochondrial membrane to continue cardiolipin synthesis. Fourth, magnesium-dependent phosphatidate cytidylyltransferase catalyzes the conversion of PA into CDP-diacylglycerol. Fifth, CDP-diacylglycerol--glycerol-3-phosphate 3-phosphatidyltransferase synthesizes phosphatidylglycerophosphate (PGP). Sixth, phosphatidylglycerophosphatase and protein-tyrosine phosphatase dephosphorylates PGP to form phosphatidylglycerol (PG). Last, cardiolipin synthase catalyzes the synthesis of cardiolipin by transferring a phosphatidyl group from a second CDP-diacylglycerol to PG. It requires a divalent metal cation cofactor.

Proteins
Phosphatidate cytidylyltransferase (CdsA-RA, B6IDT4); BcDNA.GH07066 (mino, Q9Y137); 1-acyl-sn-glycerol-3-phosphate acyltransferase (Agpat1, Q9VYJ4); Glycerol-3-phosphate dehydrogenase [NAD(+)], cytoplasmic (Gpdh, Q9VML0); CDP-diacylglycerol--glycerol-3-phosphate 3-phosphatidyltransferase (PL D, Q9VE36); Phosphatidylglycerophosphatase and protein-tyrosine phosphatase 1 (PTPMT1, Q9VCI6); Probable cardiolipin synthase (CMP-forming) (CLS, Q9VBN4)

Metabolites
Arachidonyl-CoA; CDP-DG(18:2(9Z,12Z)/20:4(5Z,8Z,11Z,14Z)); CDP-DG(20:4(8Z,11Z,14Z,17Z)/20:4(8Z,11Z,14Z,17Z)); CL(18:2(9Z,12Z)/20:4(5Z,8Z,11Z,14Z)/20:4(8Z,11Z,14Z,17Z)/20:4(8Z,11Z,14Z,17Z)); Coenzyme A; Cytidine monophosphate; Cytidine triphosphate; Dihydroxyacetone phosphate; Glycerol 3-phosphate; Hydrogen Ion; LPA(18:2(9Z,12Z)/0:0); Linoleoyl-CoA; NAD; NADH; PA(18:2(9Z,12Z)/20:4(5Z,8Z,11Z,14Z)); PG(18:2(9Z,12Z)/20:4(5Z,8Z,11Z,14Z)); PGP(18:2(9Z,12Z)/20:4(5Z,8Z,11Z,14Z)); Phosphate; Pyrophosphate; Water

Reactions and transport
1. NADH + Dihydroxyacetone phosphate + Hydrogen Ion => NAD + Glycerol 3-phosphate; enzyme: Glycerol-3-phosphate dehydrogenase [NAD(+)], cytoplasmic (Gpdh)
2. Linoleoyl-CoA + Glycerol 3-phosphate => Coenzyme A + LPA(18:2(9Z,12Z)/0:0); enzyme: BcDNA.GH07066 (mino)
3. Arachidonyl-CoA + LPA(18:2(9Z,12Z)/0:0) => Coenzyme A + PA(18:2(9Z,12Z)/20:4(5Z,8Z,11Z,14Z)); enzyme: 1-acyl-sn-glycerol-3-phosphate acyltransferase (Agpat1)
4. Transport: PA(18:2(9Z,12Z)/20:4(5Z,8Z,11Z,14Z)) [Mitochondrial Outer Membrane] => PA(18:2(9Z,12Z)/20:4(5Z,8Z,11Z,14Z)) [Mitochondrial Inner Membrane]
5. Cytidine triphosphate + PA(18:2(9Z,12Z)/20:4(5Z,8Z,11Z,14Z)) => CDP-DG(18:2(9Z,12Z)/20:4(5Z,8Z,11Z,14Z)) + Pyrophosphate; enzyme: Phosphatidate cytidylyltransferase (CdsA-RA); EC 2.7.7.41
6. CDP-DG(18:2(9Z,12Z)/20:4(5Z,8Z,11Z,14Z)) + Glycerol 3-phosphate => Cytidine monophosphate + PGP(18:2(9Z,12Z)/20:4(5Z,8Z,11Z,14Z)); enzyme: CDP-diacylglycerol--glycerol-3-phosphate 3-phosphatidyltransferase (PL D); EC 2.7.8.5
7. Water + PGP(18:2(9Z,12Z)/20:4(5Z,8Z,11Z,14Z)) => PG(18:2(9Z,12Z)/20:4(5Z,8Z,11Z,14Z)) + Phosphate; enzyme: Phosphatidylglycerophosphatase and protein-tyrosine phosphatase 1 (PTPMT1)
8. PG(18:2(9Z,12Z)/20:4(5Z,8Z,11Z,14Z)) + CDP-DG(20:4(8Z,11Z,14Z,17Z)/20:4(8Z,11Z,14Z,17Z)) => Cytidine monophosphate + CL(18:2(9Z,12Z)/20:4(5Z,8Z,11Z,14Z)/20:4(8Z,11Z,14Z,17Z)/20:4(8Z,11Z,14Z,17Z)); enzyme: Probable cardiolipin synthase (CMP-forming) (CLS)

Linked pathways
Glycolysis via Dihydroxyacetone phosphate

References
PMID 21676256, PMID 22409430